One subsystem of L_lactis_310 (DriesClose/Validation-PaRMMoSaHN), a genome-scale metabolic model of an organism or community that the file does not name: 3 reactions and 2 genes.

reaction | equation | compartment | EC | gene rule | PMID
Fe2+:NAD+ oxidoreductase | NADH + 2 fe3 → H+ + NAD + 2 Fe2+ | cytosol | 1.16.1.7 | - | -
Superoxide:superoxide oxidoreductase | 2 H+ + 2 O2- → O2 + H2O2 | cytosol | 1.15.1.1 | MAHDIM_02670 | -
L-methionine:2-oxo-acid aminotransferase | L-Methionine + 2-Oxo acid ⇌ H+ + 4-methylthio 2-oxobutyrate + L-Amino acid | cytosol | 2.6.1.88 | MAHDIM_00625 | -

Genes: MAHDIM_02670, MAHDIM_00625

Subsystem: ethylene biosynthesis III (microbes)